2-Oxocarboxylic acid metabolism - Lichenihabitans sp. PAMC28606
KEGG pathway liz01210
Organism: Lichenihabitans sp. PAMC28606 (Prokaryotes > Bacteria > Alphaproteobacteria > Lichenihabitans)
Genes are placed on KEGG's reference pathway by orthology. The organism may not use every step.
Class: Pathway map

## Valine/isoleucine biosynthesis, pyruvate => valine / 2-oxobutanoate => isoleucine (module M00019, complete in this genome)
1. Pyruvate => (S)-2-Acetolactate. (S)-2-Acetolactate + CO2 <=> 2 Pyruvate (R00226, EC 2.2.1.6). Catalysed by acetolactate synthase I/II/III large subunit: LGH83_01685, LGH83_11340, LGH83_12035, LGH83_13315; acetolactate synthase I/III small subunit: ilvN (LGH83_13320).
2. (S)-2-Acetolactate <=> 3-Hydroxy-3-methyl-2-oxobutanoic acid (R05071, EC 1.1.1.86). Catalysed by ketol-acid reductoisomerase: ilvC (LGH83_12385).
3. 3-Hydroxy-3-methyl-2-oxobutanoic acid => (R)-2,3-Dihydroxy-3-methylbutanoate. (R)-2,3-Dihydroxy-3-methylbutanoate + NADP+ <=> 3-Hydroxy-3-methyl-2-oxobutanoic acid + NADPH + H+ (R04440, EC 1.1.1.86). Catalysed by ketol-acid reductoisomerase: ilvC.
* Alternative to steps 2-3: (S)-2-Acetolactate => (R)-2,3-Dihydroxy-3-methylbutanoate. (R)-2,3-Dihydroxy-3-methylbutanoate + NADP+ <=> (S)-2-Acetolactate + NADPH + H+ (R04439, EC 1.1.1.86). Catalysed by ketol-acid reductoisomerase: ilvC.
4. (R)-2,3-Dihydroxy-3-methylbutanoate => 3-Methyl-2-oxobutanoic acid. (R)-2,3-Dihydroxy-3-methylbutanoate <=> 3-Methyl-2-oxobutanoic acid + H2O (R04441, EC 4.2.1.9). Catalysed by dihydroxy-acid dehydratase: ilvD (LGH83_08470).
5. 3-Methyl-2-oxobutanoic acid <=> L-Valine. L-Valine + 2-Oxoglutarate <=> 3-Methyl-2-oxobutanoic acid + L-Glutamate (R01214, EC 2.6.1.42). Catalysed by branched-chain amino acid aminotransferase: LGH83_14540, LGH83_15760.
6. New starting compound: 2-Oxobutanoate => (S)-2-Aceto-2-hydroxybutanoate. Pyruvate + 2-Oxobutanoate <=> (S)-2-Aceto-2-hydroxybutanoate + CO2 (R08648, EC 2.2.1.6). Catalysed by acetolactate synthase I/II/III large subunit: LGH83_01685, LGH83_11340, LGH83_12035, LGH83_13315; acetolactate synthase I/III small subunit: ilvN.
7. (S)-2-Aceto-2-hydroxybutanoate <=> (R)-3-Hydroxy-3-methyl-2-oxopentanoate (R05069, EC 1.1.1.86). Catalysed by ketol-acid reductoisomerase: ilvC.
8. (R)-3-Hydroxy-3-methyl-2-oxopentanoate => (R)-2,3-Dihydroxy-3-methylpentanoate. (R)-2,3-Dihydroxy-3-methylpentanoate + NADP+ <=> (R)-3-Hydroxy-3-methyl-2-oxopentanoate + NADPH + H+ (R05068, EC 1.1.1.86). Catalysed by ketol-acid reductoisomerase: ilvC.
9. (R)-2,3-Dihydroxy-3-methylpentanoate => (S)-3-Methyl-2-oxopentanoic acid. (R)-2,3-Dihydroxy-3-methylpentanoate <=> (S)-3-Methyl-2-oxopentanoic acid + H2O (R05070, EC 4.2.1.9). Catalysed by dihydroxy-acid dehydratase: ilvD.
10. (S)-3-Methyl-2-oxopentanoic acid <=> L-Isoleucine. L-Isoleucine + 2-Oxoglutarate <=> (S)-3-Methyl-2-oxopentanoic acid + L-Glutamate (R02199, EC 2.6.1.42). Catalysed by branched-chain amino acid aminotransferase: LGH83_14540, LGH83_15760.

## Citrate cycle, first carbon oxidation, oxaloacetate => 2-oxoglutarate (module M00010, complete in this genome)
1. Oxaloacetate + Acetyl-CoA => Citrate. Citrate + CoA <=> Acetyl-CoA + H2O + Oxaloacetate (R00351, EC 2.3.3.1). Catalysed by citrate synthase: gltA (LGH83_04885).
2. Citrate => Isocitrate. Citrate <=> cis-Aconitate + H2O (R01325, EC 4.2.1.3). Catalysed by aconitate hydratase: acnA (LGH83_12315). Then: Isocitrate <=> cis-Aconitate + H2O (R01900, EC 4.2.1.3). Catalysed by aconitate hydratase: acnA. Alternatively: Citrate <=> Isocitrate (R01324, EC 4.2.1.3). Catalysed by aconitate hydratase: acnA.
3. Isocitrate => 2-Oxoglutarate. Isocitrate + NADP+ <=> Oxalosuccinate + NADPH + H+ (R01899, EC 1.1.1.42). Catalysed by isocitrate dehydrogenase: LGH83_07110. Then: Oxalosuccinate <=> 2-Oxoglutarate + CO2 (R00268, EC 1.1.1.42). Catalysed by isocitrate dehydrogenase: LGH83_07110. Alternatively: Isocitrate + NADP+ <=> 2-Oxoglutarate + CO2 + NADPH + H+ (R00267, EC 1.1.1.42). Catalysed by isocitrate dehydrogenase: LGH83_07110.

## Ornithine biosynthesis, glutamate => ornithine (module M00028, complete in this genome)
1. L-Glutamate => N-Acetyl-L-glutamate. Acetyl-CoA + L-Glutamate <=> CoA + N-Acetyl-L-glutamate (R00259, EC 2.3.1.1). Catalysed by glutamate N-acetyltransferase / amino-acid N-acetyltransferase: argJ (LGH83_15515).
2. N-Acetyl-L-glutamate => N-Acetyl-L-glutamate 5-phosphate. ATP + N-Acetyl-L-glutamate <=> ADP + N-Acetyl-L-glutamate 5-phosphate (R02649, EC 2.7.2.8). Catalysed by acetylglutamate kinase: argB (LGH83_01625).
3. N-Acetyl-L-glutamate 5-phosphate => N-Acetyl-L-glutamate 5-semialdehyde. N-Acetyl-L-glutamate 5-semialdehyde + Orthophosphate + NADP+ <=> N-Acetyl-L-glutamate 5-phosphate + NADPH + H+ (R03443, EC 1.2.1.38). Catalysed by N-acetyl-gamma-glutamyl-phosphate reductase: argC (LGH83_02170).
4. N-Acetyl-L-glutamate 5-semialdehyde => N-Acetylornithine. N-Acetylornithine + 2-Oxoglutarate <=> N-Acetyl-L-glutamate 5-semialdehyde + L-Glutamate (R02283, EC 2.6.1.11). Catalysed by acetylornithine/N-succinyldiaminopimelate aminotransferase: LGH83_09685.
5. N-Acetylornithine => L-Ornithine. N-Acetylornithine + H2O <=> Acetate + L-Ornithine (R00669, EC 3.5.1.16). Catalysed by acetylornithine deacetylase: argE (LGH83_07980), LGH83_14435. Alternatively: N-Acetylornithine + L-Glutamate <=> L-Ornithine + N-Acetyl-L-glutamate (R02282, EC 2.3.1.35). Catalysed by glutamate N-acetyltransferase / amino-acid N-acetyltransferase: argJ.

## Leucine biosynthesis, 2-oxoisovalerate => 2-oxoisocaproate (module M00432, complete in this genome)
1. 3-Methyl-2-oxobutanoic acid + Acetyl-CoA => alpha-Isopropylmalate. alpha-Isopropylmalate + CoA <=> Acetyl-CoA + 3-Methyl-2-oxobutanoic acid + H2O (R01213, EC 2.3.3.13). Catalysed by 2-isopropylmalate synthase: cimA (LGH83_03610), LGH83_11500.
2. alpha-Isopropylmalate => (2R,3S)-3-Isopropylmalate. alpha-Isopropylmalate <=> 2-Isopropylmaleate + H2O (R03968, EC 4.2.1.33). Catalysed by 3-isopropylmalate/(R)-2-methylmalate dehydratase large subunit: leuC (LGH83_18585); 3-isopropylmalate/(R)-2-methylmalate dehydratase small subunit: leuD (LGH83_18380). Then: (2R,3S)-3-Isopropylmalate <=> 2-Isopropylmaleate + H2O (R04001, EC 4.2.1.33). Catalysed by 3-isopropylmalate/(R)-2-methylmalate dehydratase large subunit: leuC; 3-isopropylmalate/(R)-2-methylmalate dehydratase small subunit: leuD.
3. (2R,3S)-3-Isopropylmalate => 4-Methyl-2-oxopentanoate. (2R,3S)-3-Isopropylmalate + NAD+ <=> (2S)-2-Isopropyl-3-oxosuccinate + NADH + H+ (R04426, EC 1.1.1.85). Catalysed by 3-isopropylmalate dehydrogenase: leuB (LGH83_09760). Then: 4-Methyl-2-oxopentanoate + CO2 <=> (2S)-2-Isopropyl-3-oxosuccinate (R01652). Non-enzymatic.

## Isoleucine biosynthesis, pyruvate => 2-oxobutanoate (module M00535, partly present)
1. Pyruvate => (R)-2-Methylmalate. Reaction R07399. No gene is listed for this step.
2. (R)-2-Methylmalate => 2-Methylmaleate. (R)-2-Methylmalate <=> 2-Methylmaleate + H2O (R03896, EC 4.2.1.35). Catalysed by 3-isopropylmalate/(R)-2-methylmalate dehydratase large subunit: leuC; 3-isopropylmalate/(R)-2-methylmalate dehydratase small subunit: leuD.
3. 2-Methylmaleate => D-erythro-3-Methylmalate. 2-Methylmaleate + H2O <=> D-erythro-3-Methylmalate (R03898, EC 4.2.1.35). Catalysed by 3-isopropylmalate/(R)-2-methylmalate dehydratase large subunit: leuC; 3-isopropylmalate/(R)-2-methylmalate dehydratase small subunit: leuD.
4. D-erythro-3-Methylmalate => 2-Oxobutanoate. 2-Oxobutanoate + CO2 + NADH + H+ <=> D-erythro-3-Methylmalate + NAD+ (R00994, EC 1.1.1.85). Catalysed by 3-isopropylmalate dehydrogenase: leuB.

## Further reactions
* L-Aspartate => 4-Phospho-L-aspartate. ATP + L-Aspartate <=> ADP + 4-Phospho-L-aspartate (R00480, EC 2.7.2.4). Catalysed by aspartate kinase: LGH83_00490.
* 4-Phospho-L-aspartate => L-Aspartate 4-semialdehyde. L-Aspartate 4-semialdehyde + Orthophosphate + NADP+ <=> 4-Phospho-L-aspartate + NADPH + H+ (R02291, EC 1.2.1.11). Catalysed by aspartate-semialdehyde dehydrogenase: LGH83_09910.
* Links 2-Oxoglutarate + L-Phenylalanine and L-Glutamate + Phenylpyruvate. L-Phenylalanine + 2-Oxoglutarate <=> Phenylpyruvate + L-Glutamate (R00694, EC 2.6.1.1). Catalysed by aspartate aminotransferase: LGH83_15800.
* Links 2-Oxoglutarate + L-Tyrosine and L-Glutamate + 3-(4-Hydroxyphenyl)pyruvate. L-Tyrosine + 2-Oxoglutarate <=> 3-(4-Hydroxyphenyl)pyruvate + L-Glutamate (R00734, EC 2.6.1.1). Catalysed by aspartate aminotransferase: LGH83_15800.
* 2-Oxoglutarate => Succinyl-CoA. 2-Oxoglutarate + CoA + NAD+ <=> Succinyl-CoA + CO2 + NADH + H+ (R08549, EC 1.2.1.105). Catalysed by 2-oxoglutarate dehydrogenase E1 component: LGH83_13055; dihydrolipoyl dehydrogenase: lpdA (LGH83_03725), lpdA (LGH83_09670); 2-oxoglutarate dehydrogenase E2 component (dihydrolipoamide succinyltransferase): odhB (LGH83_13060).
* 2-Oxoadipate => Glutaryl-CoA. 2-Oxoadipate + CoA + NAD+ <=> Glutaryl-CoA + CO2 + NADH + H+ (R01933, EC 1.2.1.-). Catalysed by dihydrolipoyl dehydrogenase: lpdA; 2-oxoglutarate dehydrogenase E2 component (dihydrolipoamide succinyltransferase): odhB.
* Pyruvate => Acetyl-CoA. Pyruvate + CoA + NAD+ <=> Acetyl-CoA + CO2 + NADH + H+ (R00209, EC 1.2.1.104). Catalysed by pyruvate dehydrogenase E1 component subunit alpha: pdhA (LGH83_03740); pyruvate dehydrogenase E1 component subunit beta: LGH83_03735; dihydrolipoyl dehydrogenase: lpdA; pyruvate dehydrogenase E2 component (dihydrolipoyllysine-residue acetyltransferase): LGH83_03730.
* 3-Methyl-2-oxobutanoic acid => 2-Methylpropanoyl-CoA. 3-Methyl-2-oxobutanoic acid + CoA + NAD+ <=> 2-Methylpropanoyl-CoA + CO2 + NADH + H+ (R01210, EC 1.2.1.25). Catalysed by dihydrolipoyl dehydrogenase: lpdA.
* 2-Oxobutanoate <=> (S)-2-Aminobutanoate. (S)-2-Aminobutanoate + 2-Oxoglutarate <=> 2-Oxobutanoate + L-Glutamate (R10991, EC 2.6.1.42). Catalysed by branched-chain amino acid aminotransferase: LGH83_14540, LGH83_15760.
* (S)-3-Methyl-2-oxopentanoic acid => (S)-2-Methylbutanoyl-CoA. (S)-3-Methyl-2-oxopentanoic acid + CoA + NAD+ <=> (S)-2-Methylbutanoyl-CoA + CO2 + NADH + H+ (R03171, EC 1.2.1.25). Catalysed by dihydrolipoyl dehydrogenase: lpdA.
* Oxaloacetate <=> L-Aspartate. L-Aspartate + 2-Oxoglutarate <=> Oxaloacetate + L-Glutamate (R00355, EC 2.6.1.1). Catalysed by aspartate aminotransferase: LGH83_15800.
* alpha-Isopropylmalate => (2R,3S)-3-Isopropylmalate. (2R,3S)-3-Isopropylmalate <=> alpha-Isopropylmalate (R10170, EC 4.2.1.33). Catalysed by 3-isopropylmalate/(R)-2-methylmalate dehydratase large subunit: leuC; 3-isopropylmalate/(R)-2-methylmalate dehydratase small subunit: leuD.
* (2R,3S)-3-Isopropylmalate => 4-Methyl-2-oxopentanoate. (2R,3S)-3-Isopropylmalate + NAD+ <=> 4-Methyl-2-oxopentanoate + CO2 + NADH + H+ (R10052, EC 1.1.1.85). Catalysed by 3-isopropylmalate dehydrogenase: leuB.
* 4-Methyl-2-oxopentanoate <=> L-Leucine. L-Leucine + 2-Oxoglutarate <=> 4-Methyl-2-oxopentanoate + L-Glutamate (R01090, EC 2.6.1.42). Catalysed by branched-chain amino acid aminotransferase: LGH83_14540, LGH83_15760.
* 4-Methyl-2-oxopentanoate => 3-Methylbutanoyl-CoA. 4-Methyl-2-oxopentanoate + CoA + NAD+ <=> 3-Methylbutanoyl-CoA + CO2 + NADH + H+ (R01651, EC 1.2.1.25). Catalysed by dihydrolipoyl dehydrogenase: lpdA.
* 2-(2'-Methylthio)ethylmalic acid <=> 3-(2'-Methylthio)ethylmalic acid (R08620, EC 4.2.1.170). Catalysed by 3-isopropylmalate/(R)-2-methylmalate dehydratase large subunit: leuC.
* Links 2-Oxo-5-methylthiopentanoic acid and Homomethionine. 2-Oxo-5-methylthiopentanoic acid + L-Amino acid <=> Homomethionine + 2-Oxo acid (R08622, EC 2.6.1.-). Catalysed by branched-chain amino acid aminotransferase: LGH83_14540, LGH83_15760.
* 2-(3'-Methylthio)propylmalic acid <=> 3-(3'-Methylthio)propylmalic acid (R08624, EC 4.2.1.170). Catalysed by 3-isopropylmalate/(R)-2-methylmalate dehydratase large subunit: leuC.
* Links 2-Oxo-6-methylthiohexanoic acid and Dihomomethionine. 2-Oxo-6-methylthiohexanoic acid + L-Amino acid <=> Dihomomethionine + 2-Oxo acid (R08626, EC 2.6.1.-). Catalysed by branched-chain amino acid aminotransferase: LGH83_14540, LGH83_15760.
* 2-(4'-Methylthio)butylmalic acid <=> 3-(4'-Methylthio)butylmalic acid (R08628, EC 4.2.1.170). Catalysed by 3-isopropylmalate/(R)-2-methylmalate dehydratase large subunit: leuC.
* 2-(5'-Methylthio)pentylmalic acid <=> 3-(5'-Methylthio)pentylmalic acid (R08634, EC 4.2.1.170). Catalysed by 3-isopropylmalate/(R)-2-methylmalate dehydratase large subunit: leuC.
* 2-(6'-Methylthio)hexylmalic acid <=> 3-(6'-Methylthio)hexylmalic acid (R08641, EC 4.2.1.170). Catalysed by 3-isopropylmalate/(R)-2-methylmalate dehydratase large subunit: leuC.
* 2-(7'-Methylthio)heptylmalic acid <=> 3-(7'-Methylthio)heptylmalic acid (R08645, EC 4.2.1.170). Catalysed by 3-isopropylmalate/(R)-2-methylmalate dehydratase large subunit: leuC.

## Modules complete in this genome
* Valine/isoleucine biosynthesis, pyruvate => valine / 2-oxobutanoate => isoleucine (M00019)
* Ornithine biosynthesis, glutamate => ornithine (M00028)
* Citrate cycle, first carbon oxidation, oxaloacetate => 2-oxoglutarate (M00010)
* Citrate cycle, second carbon oxidation, 2-oxoglutarate => oxaloacetate (M00011)
* Leucine biosynthesis, 2-oxoisovalerate => 2-oxoisocaproate (M00432)
* Pyruvate oxidation, pyruvate => acetyl-CoA (M00307)
